One subsystem of 1950508.0 (lanl/friendlyNets), a genome-scale metabolic model of Bacteroidales bacterium UBA3742: 4 reactions and 2 genes.
The model file names no subsystems; reactions are grouped by the subsystem or pathway that their identifiers have in BiGG, VMH, KEGG or MetaCyc, so a group may be only a fragment of its pathway.

- 1-4-Dihydroxy-2-naphthoate + Farnesylfarnesylgeraniol => 2-Demethylmenaquinol 8 + CO2 + PPi in the cytosol. 1,4-dihydroxy-2-naphthoate octaprenyltransferase (EC 2.5.1.74), encoded by MDA3821459.1.
- S-Adenosyl-L-methionine + 2-Demethylmenaquinol 8 => S-Adenosyl-homocysteine + H+ + Menaquinol 8 in the cytosol. S-adenosylmethione:2-demthylmenaquinole methyltransferase (menaquinone 8) (EC 2.1.1.163), no gene assigned.
- H2O + GTP => Formate + H+ + 7,8-Dihydroneopterin 3'-triphosphate in the cytosol. GTP 7,8-8,9-dihydrolase (EC 3.5.4.16), encoded by MDA3822970.1.
- S-Adenosyl-L-methionine + 2-Octaprenyl-3-methyl-5-hydroxy-6-methoxy-1,4-benzoquinone => S-Adenosyl-homocysteine + H+ + Ubiquinol-8 in the cytosol. 5-demethylubiquinone-8 methyltransferase (EC 2.1.1.64), no gene assigned.

Genes: MDA3821459.1, MDA3822970.1

Subsystem: superpathway of chorismate metabolism